Fatty acid biosynthesis in Apilactobacillus kunkeei EFB6
Subsystem of Lactobacillus kunkeei EFB6 (Tjmoutinho/Lactobacillus), a genome-scale metabolic model of Apilactobacillus kunkeei EFB6. It holds 18 reactions and 4 genes.
The model file names no subsystems; reactions are grouped by the subsystem or pathway that their identifiers have in BiGG, VMH, KEGG or MetaCyc, so a group may be only a fragment of its pathway.

reaction | equation | compartment | EC | gene rule | PMID
Dodecanoyl-[acyl-carrier protein]:malonyl-CoA C-acyltransferase(decarboxylating, oxoacyl- and enoyl-reducing) | NADH + 2 H+ + (2E)-Dodecenoyl-[acp] => NAD + Dodecanoyl-ACP | cytosol | 1.3.1.9, 2.3.1.86 | 1419324_._3_._peg_._499 | -
dodecanoyl-[acyl-carrier-protein]:malonyl-[acyl-carrier-protein] C-acyltransferase (decarboxylating) | Dodecanoyl-ACP + Malonyl-acyl-carrierprotein- => CO2 + 3-oxotetradecanoyl-acp + ACP | cytosol | 2.3.1.179, 2.3.1.180, 2.3.1.41 | 1419324_._3_._peg_._496 and 1419324_._3_._peg_._508 | -
[Acyl-carrier-protein] acetyltransferase | CoA + H+ + hexadecanoyl-acp <=> Palmitoyl-CoA + ACP | cytosol | - | 1419324_._3_._peg_._506 | -
Malonyl-CoA:[acyl-carrier-protein] S-malonyltransferase | H+ + Malonyl-CoA + ACP <=> CoA + Malonyl-acyl-carrierprotein- | cytosol | 2.3.1.39, 2.3.1.85, 2.3.1.86 | 1419324_._3_._peg_._506 | -
butyryl-[acyl-carrier protein]:malonyl-[acyl-carrier-protein] C-acyltransferase (decarboxylating) | Butyryl-ACP + Malonyl-acyl-carrierprotein- => CO2 + 3-Oxohexanoyl-[acp] + ACP | cytosol | 2.3.1.179, 2.3.1.180, 2.3.1.41 | 1419324_._3_._peg_._496 and 1419324_._3_._peg_._508 | -
acetyl-CoA:[acyl-carrier-protein] S-acetyltransferase | Acetyl-CoA + ACP <=> CoA + Acetyl-ACP | cytosol | 2.3.1.179, 2.3.1.180, 2.3.1.38 | 1419324_._3_._peg_._496 and 1419324_._3_._peg_._508 | -
Acyl-[acyl-carrier-protein]:malonyl-[acyl-carrier-protein] C-acyltransferase (decarboxylating) | Malonyl-acyl-carrierprotein- + Acetyl-ACP => CO2 + Acetoacetyl-ACP + ACP | cytosol | 2.3.1.179, 2.3.1.180, 2.3.1.41 | 1419324_._3_._peg_._496 and 1419324_._3_._peg_._508 | -
hexanoyl-[acyl-carrier protein]:malonyl-[acyl-carrier-protein] C-acyltransferase (decarboxylating) | H+ + Hexanoyl-ACP + Malonyl-acyl-carrierprotein- => CO2 + 3-oxooctanoyl-acp + ACP | cytosol | 2.3.1.179, 2.3.1.180, 2.3.1.41 | 1419324_._3_._peg_._496 and 1419324_._3_._peg_._508 | -
Decanoyl-[acyl-carrier protein]:malonyl-[acyl-carrier-protein] C-acyltransferase (decarboxylating) | Decanoyl-ACP + Malonyl-acyl-carrierprotein- => CO2 + 3-oxododecanoyl-acp + ACP | cytosol | 2.3.1.179, 2.3.1.180, 2.3.1.41 | 1419324_._3_._peg_._496 and 1419324_._3_._peg_._508 | -
Tetradecanoyl-[acyl-carrier protein]:malonyl-[acyl-carrier-protein] C-acyltransferase (decarboxylating) | Myristoyl-ACP + Malonyl-acyl-carrierprotein- => CO2 + 3-oxohexadecanoyl-acp + ACP | cytosol | 2.3.1.179, 2.3.1.180, 2.3.1.41 | 1419324_._3_._peg_._496 and 1419324_._3_._peg_._508 | -
Octanoyl-[acyl-carrier protein]:malonyl-[acyl-carrier-protein] C-acyltransferase (decarboxylating) | Octanoyl-ACP + Malonyl-acyl-carrierprotein- => CO2 + 3-oxodecanoyl-acp + ACP | cytosol | 2.3.1.179, 2.3.1.180, 2.3.1.41 | 1419324_._3_._peg_._496 and 1419324_._3_._peg_._508 | -
Decanoyl-[acyl-carrier protein]:malonyl-CoA C-acyltransferase(decarboxylating, oxoacyl- and enoyl-reducing) | NADH + 2 H+ + (2E)-Decenoyl-[acp] => NAD + Decanoyl-ACP | cytosol | 1.3.1.9, 2.3.1.86 | 1419324_._3_._peg_._499 | -
Butyryl-[acyl-carrier protein]:malonyl-CoA C-acyltransferase(decarboxylating, oxoacyl- and enoyl-reducing) | NADH + 2 H+ + But-2-enoyl-[acyl-carrier protein] => NAD + Butyryl-ACP | cytosol | 1.3.1.9, 2.3.1.86 | 1419324_._3_._peg_._499 | -
rxn07579 | NADH + H+ + (2E)-Octadecenoyl-[acp] <=> NAD + Stearoyl-[acyl-carrier protein] | cytosol | 1.3.1.-, 1.3.1.9 | 1419324_._3_._peg_._499 | -
Octanoyl-[acyl-carrier protein]:malonyl-CoA C-acyltransferase(decarboxylating, oxoacyl- and enoyl-reducing) | NADH + H+ + (2E)-Octenoyl-[acp] => NAD + Octanoyl-ACP | cytosol | 1.3.1.9, 2.3.1.86 | 1419324_._3_._peg_._499 | -
Hexadecanoyl-[acyl-carrier protein]:malonyl-CoA C-acyltransferase(decarboxylating, oxoacyl- and enoyl-reducing) | NADH + H+ + (2E)-Hexadecenoyl-[acp] => NAD + hexadecanoyl-acp | cytosol | 1.3.1.9, 2.3.1.86 | 1419324_._3_._peg_._499 | -
Tetradecanoyl-[acyl-carrier protein]:malonyl-CoA C-acyltransferase(decarboxylating, oxoacyl- and enoyl-reducing) | NADH + 2 H+ + (2E)-Tetradecenoyl-[acp] => NAD + Myristoyl-ACP | cytosol | 1.3.1.9, 2.3.1.86 | 1419324_._3_._peg_._499 | -
Hexanoyl-[acyl-carrier protein]:malonyl-CoA C-acyltransferase(decarboxylating, oxoacyl- and enoyl-reducing) | NADH + H+ + (2E)-Hexenoyl-[acp] => NAD + Hexanoyl-ACP | cytosol | 1.3.1.9, 2.3.1.86 | 1419324_._3_._peg_._499 | -

Genes: 1419324_._3_._peg_._496, 1419324_._3_._peg_._508, 1419324_._3_._peg_._499, 1419324_._3_._peg_._506